One subsystem of universe_cyanobacteria (cdanielmachado/carveme), a genome-scale metabolic model of an organism or community that the file does not name: 4 reactions.
The model file names no subsystems; reactions are grouped by the subsystem or pathway that their identifiers have in BiGG, VMH, KEGG or MetaCyc, so a group may be only a fragment of its pathway.

reaction | equation | compartment | EC | gene rule | PMID
Alcohol dehydrogenase  glycerol  NADP | D-Glyceraldehyde + H+ + Nicotinamide adenine dinucleotide phosphate - reduced <=> Glycerol + Nicotinamide adenine dinucleotide phosphate | cytosol | 1.1.1.2, 1.1.1.21, 1.1.1.372 | - | -
Glycerol dehydratase | Glycerol => 3-Hydroxypropanal + H2O | cytosol | 4.2.1.30 | - | -
Dihydroxyacetone kinase | ATP + Dihydroxyacetone => ADP + Dihydroxyacetone phosphate + H+ | cytosol | 2.7.1.29 | - | -
D-Glyceraldehyde dehydrogenase | D-Glyceraldehyde + H2O + Nicotinamide adenine dinucleotide => (R)-Glycerate + 2 H+ + Nicotinamide adenine dinucleotide - reduced | cytosol | 1.2.1.3 | - | -

Subsystem: Glycerolipid metabolism